YL44 (AGStecher/OMM12-Resource): xyloglucan degradation II (exoglucanase)
Organism: Akkermansia muciniphila
14 reactions and 2 genes.

1. glycosyl hydrolase family 35 protein (rxn01228_c0), EC 3.2.1.23
   H2O + Lactose-6-phosphate => Phosphate + LACT  (cytosol)
   Genes: QQR32982_1 or QQR33733_1

2. Lactose galactohydrolase (rxn00816_c0), EC 3.2.1.23
   H2O + LACT => D-Glucose + Galactose  (cytosol)
   Genes: QQR32982_1 or QQR33733_1

3. Lactose galactohydrolase (rxn15230_c0), EC 3.2.1.23
   H2O + LACT => Galactose + ALPHA-D-GLUCOSE  (cytosol)
   Genes: QQR32982_1 or QQR33733_1

4. beta-D-Galactosyl-1,4-beta-D-glucosylceramide galactohydrolase (rxn02409_c0), EC 3.2.1.23
   H2O + LacCer => beta D-Galactose + Glucocerebroside  (cytosol)
   Genes: QQR32982_1 or QQR33733_1

5. 3-Ketolactose galactohydrolase (rxn03273_c0), EC 3.2.1.23
   H2O + 3-Ketolactose => beta-D-Glucose + 3-Keto-beta-D-galactose  (cytosol)
   Genes: QQR32982_1 or QQR33733_1

6. Gal-beta1->3GalNAc-beta1->4Gal-beta1->4Glc-beta1->1'Cer galactohydrolase (rxn03462_c0), EC 3.2.1.23
   H2O + GA1 => Galactose + GA2  (cytosol)
   Genes: QQR32982_1 or QQR33733_1

7. glycosyl hydrolase family 35 protein (rxn06751_c0), EC 3.2.1.23
   H2O + GM1 <=> Galactose + GM2  (cytosol)
   Genes: QQR32982_1 or QQR33733_1

8. beta-D-Galactosyl-1,4-beta-D-glucosylceramide galactohydrolase (rxn11567_c0), EC 3.2.1.23
   H2O + LacCer => Galactose + Glucocerebroside  (cytosol)
   Genes: QQR32982_1 or QQR33733_1

9. D-Galactosyl-N-acetyl-D-galactosaminyl-(N-acetylneuraminyl)-D- galactosyl-D-glucosylceramide galactohydrolase (rxn11612_c0), EC 3.2.1.23
   H2O + GM1 => Galactose + GM2  (cytosol)
   Genes: QQR32982_1 or QQR33733_1

10. R06099 (rxn15402_c0), EC 3.2.1.23
   H2O + LacCer => Glucocerebroside + alpha-D-Galactose  (cytosol)
   Genes: QQR32982_1 or QQR33733_1

11. D-Galactosyl-N-acetyl-D-galactosaminyl-(N-acetylneuraminyl)-D- galactosyl-D-glucosylceramide galactohydrolase (rxn15483_c0), EC 3.2.1.23
   H2O + GM1 => beta D-Galactose + GM2  (cytosol)
   Genes: QQR32982_1 or QQR33733_1

12. D-Galactosyl-N-acetyl-D-galactosaminyl-(N-acetylneuraminyl)-D- galactosyl-D-glucosylceramide galactohydrolase (rxn15484_c0), EC 3.2.1.23
   H2O + GM1 => GM2 + alpha-D-Galactose  (cytosol)
   Genes: QQR32982_1 or QQR33733_1

13. Gal-beta1->3GalNAc-beta1->4Gal-beta1->4Glc-beta1->1'Cer galactohydrolase (rxn15513_c0), EC 3.2.1.23
   H2O + GA1 => beta D-Galactose + GA2  (cytosol)
   Genes: QQR32982_1 or QQR33733_1

14. Gal-beta1->3GalNAc-beta1->4Gal-beta1->4Glc-beta1->1'Cer galactohydrolase (rxn15514_c0), EC 3.2.1.23
   H2O + GA1 => GA2 + alpha-D-Galactose  (cytosol)
   Genes: QQR32982_1 or QQR33733_1

Genes: QQR32982_1, QQR33733_1